CoA synthesis in Lactobacillus paracasei LPC 37
Subsystem of AGORA2 Lactobacillus paracasei LPC 37, a genome-scale metabolic model of Lactobacillus paracasei LPC 37, version 2.01. It holds 10 reactions and 10 genes.
Reactions are grouped by the subsystem they have in other AGORA2 strains.

- 2-Dehydropantoate ⇌ 3-methyl-2-oxobutanoate + formaldehyde in the cytoplasm. 2 dehydropantoate formaldehyde lyase 3 methyl 2 oxobutanoate forming, encoded by LCALPC37_RS13435. MetaNetX MNXR7147.
- apoprotein + Coenzyme A → acyl carrier protein + proton + adenosine 3,5-bismonophosphate(4-) in the cytoplasm. acyl-carrier protein synthase (EC 2.7.8.7), encoded by LCALPC37_RS11060 or LCALPC37_RS13915 or WP_016365067.1. MetaNetX MNXR81542.
- 2-Dehydropantoate + proton + Nicotinamide adenine dinucleotide phosphate - reduced → Nicotinamide adenine dinucleotide phosphate + (R)-Pantoate in the cytoplasm. 2-dehydropantoate 2-reductase (EC 1.1.1.169), encoded by 1051656.3.3000.peg.
- ATP + (R)-Pantothenate → D-4-Phosphopantothenate + ADP + proton in the cytoplasm. Pantothenate Kinase (EC 2.7.1.33), encoded by 1051656.3.2687_7.peg. Rhea 16376; KEGG R03018; MetaNetX MNXR103050.
- D-4-Phosphopantothenate + ATP + L-cysteine → N-((R)-4-Phosphopantothenoyl)-L-cysteine + AMP + proton + Diphosphate in the cytoplasm. Phosphopantothenate-Cysteine Ligase (EC 6.3.2.-, 6.3.2.5), encoded by LCALPC37_RS10590. Rhea 25159; KEGG R04230; MetaNetX MNXR103120.
- N-((R)-4-Phosphopantothenoyl)-L-cysteine + proton → Carbon dioxide + Pantetheine 4-phosphate in the cytoplasm. Phosphopantothenoylcysteine Decarboxylase (EC 4.1.1.36), encoded by 1051656.3.723.peg. Rhea 16796; KEGG R03269; MetaNetX MNXR103098.
- ATP + proton + Pantetheine 4-phosphate → Dephospho-CoA + Diphosphate in the cytoplasm. Phosphopantetheine Adenylyltransferase (Ec 2.7.7.3), encoded by 1051656.3.2563_15.peg. MetaNetX MNXR4514.
- ATP + Dephospho-CoA → ADP + Coenzyme A + proton in the cytoplasm. Dephospho Coenzyme A Kinase (EC 2.7.1.24), encoded by 1051656.3.801_12.peg. Rhea 18248; KEGG R00130; MetaNetX MNXR97762.
- ATP + pantetheine ⇌ ADP + proton + Pantetheine 4-phosphate in the cytoplasm. ATP:Pantothenate 4-Phosphotransferase (EC 2.7.1.33), encoded by 1051656.3.2687_7.peg. MetaNetX MNXR5843.
- D-4-Phosphopantothenate + CTP + L-cysteine → N-((R)-4-Phosphopantothenoyl)-L-cysteine + CMP + proton + Diphosphate in the cytoplasm. (R)-4-Phosphopantothenate:L-Cysteine Ligase Ec:6.3.2.5, encoded by 1051656.3.723.peg. MetaNetX MNXR4400.

Genes: LCALPC37_RS13435, LCALPC37_RS11060, LCALPC37_RS13915, WP_016365067.1, 1051656.3.801_12.peg, 1051656.3.3000.peg, 1051656.3.2687_7.peg, 1051656.3.723.peg, LCALPC37_RS10590, 1051656.3.2563_15.peg